Taurine and hypotaurine metabolism - Escherichia coli O104:H4 2009EL-2071 (EAEC)
KEGG pathway eso00430
Organism: Escherichia coli O104:H4 2009EL-2071 (EAEC) (Prokaryotes > Bacteria > Enterobacteria > Escherichia)
The steps and any description are KEGG's general ones. This genome's genes are matched to them by orthology.
Class: Metabolism > Metabolism of other amino acids

[Phosphate acetyltransferase-acetate kinase pathway, acetyl-CoA => acetate (module M00579, complete in this genome)]
Step 1: Acetyl-CoA <=> Acetyl phosphate. Acetyl-CoA + Orthophosphate <=> CoA + Acetyl phosphate (R00230, EC 2.3.1.8). Catalysed by phosphate acetyltransferase: O3O_17625.
Step 2: Acetyl phosphate <=> Acetate. ATP + Acetate <=> ADP + Acetyl phosphate (R00315, EC 2.7.2.1). Catalysed by acetate kinase: O3O_17620.

[Further reactions]
  L-Cysteate => Taurine. L-Cysteate <=> Taurine + CO2 (R01682, EC 4.1.1.15). Catalysed by glutamate decarboxylase: O3O_24360, O3O_12600.
  Taurine => 5-L-Glutamyl-taurine. (5-L-Glutamyl)-peptide + Taurine <=> Peptide + 5-L-Glutamyl-taurine (R01687, EC 2.3.2.2). Catalysed by gamma-glutamyltranspeptidase / glutathione hydrolase: ggt (O3O_23820).
  Taurine => Aminoacetaldehyde + Sulfite. Taurine + 2-Oxoglutarate + Oxygen <=> Sulfite + Aminoacetaldehyde + Succinate + CO2 (R05320, EC 1.14.11.17). Catalysed by taurine dioxygenase: tauD (O3O_05645).
  3-Sulfino-L-alanine => Hypotaurine. 3-Sulfino-L-alanine <=> Hypotaurine + CO2 (R02466, EC 4.1.1.15). Catalysed by glutamate decarboxylase: O3O_24360, O3O_12600.

[Compounds on the reference map, across all species]
Pyruvate; Acetyl-CoA; L-Glutamate; 2-Oxoglutarate; Acetate; L-Alanine; Acetaldehyde; Sulfite; L-Cysteine; Acetyl phosphate; Taurine; L-Cysteate; Hypotaurine; Sulfoacetaldehyde; 3-Sulfino-L-alanine; Cysteamine; Taurocyamine; N-Phosphotaurocyamine; Taurocholate; 2-Hydroxyethanesulfonate; 5-L-Glutamyl-taurine; Aminoacetaldehyde; Sulfoacetate; Sulfoacetyl-CoA

[Modules complete in this genome]
  Phosphate acetyltransferase-acetate kinase pathway, acetyl-CoA => acetate (M00579)

[Related pathways]
  Cysteine and methionine metabolism; Cyanoamino acid metabolism; Glutathione metabolism; Pyruvate metabolism; Sulfur metabolism
